553190.4 (emmamglass/Bacterial_Pathogens_GENRE_Database): Valine, leucine and isoleucine biosynthesis
Organism: Gardnerella vaginalis 409-05
4 reactions and 3 genes.
The model file names no subsystems; reactions are grouped by the subsystem or pathway that their identifiers have in BiGG, VMH, KEGG or MetaCyc, so a group may be only a fragment of its pathway.
The model names genes by KEGG entries, such as gva:HMPREF0424_0819. These are probably homologs, not this organism's own genes.

1. Valine--Pyruvate Aminotransferase (rxn29946_c), EC 2.6.1.66
   Pyruvate + L-Valine ⇌ 3-Methyl-2-oxobutanoate + L-Alanine  (cytosol)
   Genes: gva:HMPREF0424_0819 or gva:HMPREF0424_1311

2. Acetolactate Synthase (rxn27667_c), EC 2.2.1.6
   Pyruvate + H+ + 2-Oxobutyrate ⇌ CO2 + 2-Aceto-2-hydroxybutanoate  (cytosol)
   Genes: gva:HMPREF0424_1043

3. (S)-2-acetolactate pyruvate-lyase (carboxylating) (rxn30334_c), EC 2.2.1.6, 4.1.3.18
   2 Pyruvate + H+ → CO2 + (2S)-2-hydroxy-2-methyl-3-oxobutanoate  (cytosol)
   Genes: gva:HMPREF0424_1043

4. (S)-2-Acetolactate methylmutase (rxn15511_c), EC 1.1.1.86, 5.4.99.3
   (2S)-2-hydroxy-2-methyl-3-oxobutanoate ⇌ 2-Oxo-3-hydroxyisovalerate  (cytosol)